One subsystem of AGORA2 Vibrio mimicus VM223, a genome-scale metabolic model of Vibrio mimicus VM223, version 2.01: 23 reactions and 19 genes.

1. Carbamoyl-Phosphate Synthase (Glutamine-Hydrolysing), EC 6.3.5.5
   2 ATP + L-glutamine + Water + Bicarbonate → 2 ADP + Carbamoyl phosphate + L-glutamate + 2 proton + hydrogenphosphate  (cytosol)
   Genes: 675820.3.3557_1.peg or 675820.3.3558_4.peg
   Rhea 18636; KEGG R00575; MetaNetX MNXR96485

2. aspartate carbamoyltransferase, EC 2.1.3.2
   L-aspartate + Carbamoyl phosphate → N-Carbamoyl-L-aspartate + proton + hydrogenphosphate  (cytosol)
   Genes: 675820.3.3677_5.peg
   Rhea 20016; KEGG R01397; MetaNetX MNXR96080

3. Dihydroorotase, EC 3.5.2.3
   (S)-dihydroorotate + Water ⇌ N-Carbamoyl-L-aspartate + proton  (cytosol)
   Genes: 675820.3.1256_6.peg
   Rhea 24299; KEGG R01993; MetaNetX MNXR97428

4. CTP Synthase (Glutamine), EC 6.3.4.2
   ATP + L-glutamine + Water + UTP → ADP + CTP + L-glutamate + 2 proton + hydrogenphosphate  (cytosol)
   Genes: 675820.3.3618_19.peg
   Rhea 26429; KEGG R00573; MetaNetX MNXR96945

5. dihydoorotic acid dehydrogenase (quinone8), EC 1.3.5.2
   (S)-dihydroorotate + Ubiquinone-8 → Orotate + Ubiquinol-8  (cytosol)
   Genes: 675820.3.2695_7.peg
   MetaNetX MNXR68704

6. Orotidine-5-phosphate pyrophosphate phosphoribosyltransferase, EC 2.4.2.10
   Orotate + 5-Phospho-alpha-D-ribose 1-diphosphate → Orotidine 5-phosphate + Diphosphate  (cytosol)
   Genes: 675820.3.304_13.peg
   MetaNetX MNXR69599

7. Orotidine-5-Phosphate Decarboxylase, EC 4.1.1.23
   proton + Orotidine 5-phosphate → Carbon dioxide + UMP  (cytosol)
   Genes: 675820.3.3100_14.peg
   Rhea 11599; KEGG R00965; MetaNetX MNXR102190

8. dihydroorotic acid (menaquinone-8), EC 1.3.5.2
   (S)-dihydroorotate + Menaquinone 8 → Menaquinol 8 + Orotate  (cytosol)
   Genes: 675820.3.2695_7.peg
   MetaNetX MNXR26702

9. Uridine Kinase (ATP:Uridine), EC 2.7.1.213, 2.7.1.48
   ATP + Uridine → ADP + proton + UMP  (cytosol)
   Genes: VMA_RS16115 or udk [WP_001293731.1]
   KEGG R00964; MetaNetX MNXR105162

10. cytidine kinase (dCTP:Cytidine), EC 2.7.1.48
   Cytidine + dCTP → CMP + dCDP + proton  (cytosol)
   Genes: VMA_RS16115
   MetaNetX MNXR73903

11. cytidine kinase (dUTP:Cytidine), EC 2.7.1.48
   Cytidine + dUTP → CMP + dUDP + proton  (cytosol)
   Genes: VMA_RS16115
   MetaNetX MNXR73904

12. cytidine kinase (dATP:Cytidine), EC 2.7.1.48
   Cytidine + dATP → CMP + dADP + proton  (cytosol)
   Genes: VMA_RS16115
   MetaNetX MNXR59265

13. cytidine kinase (dGTP:Cytidine), EC 2.7.1.48
   Cytidine + dGTP → CMP + dGDP + proton  (cytosol)
   Genes: VMA_RS16115
   MetaNetX MNXR73843

14. cytidine kinase (dTTP:Cytidine), EC 2.7.1.48
   Cytidine + dTTP → CMP + dTDP + proton  (cytosol)
   Genes: VMA_RS16115
   MetaNetX MNXR73844

15. uridine kinase (GTP:Uridine), EC 2.7.1.48
   GTP + Uridine → GDP + proton + UMP  (cytosol)
   Genes: VMA_RS16115 or udk [WP_001293731.1]
   KEGG R00968; MetaNetX MNXR105163

16. uridine kinase (ITP:Uridine), EC 2.7.1.48
   ITP(3-) + Uridine → proton + IDP(3-) + UMP  (cytosol)
   Genes: VMA_RS16115 or udk [WP_001293731.1]
   KEGG R00970; MetaNetX MNXR105164

17. uridine kinase (UTP:Uridine), EC 2.7.1.48
   Uridine + UTP → proton + UDP + UMP  (cytosol)
   Genes: VMA_RS16115
   MetaNetX MNXR73712

18. uridine kinase (dCTP:Uridine), EC 2.7.1.48
   dCTP + Uridine → dCDP + proton + UMP  (cytosol)
   Genes: VMA_RS16115
   MetaNetX MNXR73895

19. uridine kinase (dUTP:Uridine), EC 2.7.1.48
   dUTP + Uridine → dUDP + proton + UMP  (cytosol)
   Genes: VMA_RS16115
   MetaNetX MNXR73896

20. uridine kinase (dATP:Uridine), EC 2.7.1.48
   dATP + Uridine → dADP + proton + UMP  (cytosol)
   Genes: VMA_RS16115
   MetaNetX MNXR59266

21. uridine kinase (dGTP:Uridine), EC 2.7.1.48
   dGTP + Uridine → dGDP + proton + UMP  (cytosol)
   Genes: VMA_RS16115
   MetaNetX MNXR73814

22. uridine kinase (dTTP:Uridine), EC 2.7.1.48
   dTTP + Uridine → dTDP + proton + UMP  (cytosol)
   Genes: VMA_RS16115
   MetaNetX MNXR73845

23. yUMP synthetase, EC 4.2.1.70
   alpha-D-Ribose 5-phosphate + uracil ⇌ Water + Pseudouridine 5-phosphate  (cytosol)
   Genes: (VMA_RS02775 and VMA_RS11135) or (VMA_RS02470 and VMA_RS12170 and VMA_RS14560 and VMA_RS18920 and VMA_RS12365 and (WP_001002878.1 or VMA_RS16460))
   MetaNetX MNXR70083

Subsystem: Pyrimidine synthesis